One subsystem of AGORA2 Campylobacter jejuni subsp jejuni 53161, a genome-scale metabolic model of Campylobacter jejuni subsp jejuni 53161, version 2.01: 11 reactions and 11 genes.

- D-ribulose 5-phosphate(2-) -> 3,4-dihydroxy-2-butanone 4-phosphate + Formate + H+ in the cytosol. 3,4-Dihydroxy-2-butanone-4-phosphate synthase (EC 4.1.99.12), encoded by 889220.3.416_6.peg. MetaNetX MNXR26412.
- 4-(1-D-Ribitylamino)-5-aminouracil + 3,4-dihydroxy-2-butanone 4-phosphate -> 6,7-Dimethyl-8-(1-D-ribityl)lumazine + 2 H2O + phosphate in the cytosol. riboflavin synthase (EC 2.5.1.9), encoded by 889220.3.596_8.peg. MetaNetX MNXR82301.
- 2 6,7-Dimethyl-8-(1-D-ribityl)lumazine -> 4-(1-D-Ribitylamino)-5-aminouracil + Riboflavin in the cytosol. riboflavin synthase (EC 2.5.1.9), encoded by 889220.3.62_10.peg. MetaNetX MNXR84099.
- ATP + Riboflavin -> ADP + FMN + H+ in the cytosol. Riboflavin Kinase (EC 2.7.1.26), encoded by 889220.3.1405_17_19.peg. KEGG R00549; MetaNetX MNXR103429.
- ATP + FMN + H+ -> FAD + Diphosphate in the cytosol. FMN Adenylyltransferase (EC 2.7.7.2), encoded by 889220.3.1405_17_19.peg. Rhea 17240; KEGG R00161; MetaNetX MNXR95501.
- 2,5-Diamino-6-(ribosylamino)-4-(3H)-pyrimidinone 5-phosphate + H2O + H+ -> 5-Amino-6-(5-phosphoribosylamino)uracil + Ammonium in the cytosol. diaminohydroxyphosphoribosylaminopryrimidine deaminase (25drapp) (EC 3.5.4.26), encoded by 889220.3."1631_2_5.peg or 889220.3.690_4".peg.
- 5-Amino-6-(5-phosphoribosylamino)uracil + H+ + NADPH -> 5-Amino-6-(5-phosphoribitylamino)uracil + NADP+ in the cytosol. 5-amino-6-(5-phosphoribosylamino)uracil reductase (EC 1.1.1.193), encoded by 889220.3.1631_2_5.peg. MetaNetX MNXR745.
- 5-Amino-6-(5-phosphoribitylamino)uracil + H2O -> 4-(1-D-Ribitylamino)-5-aminouracil + phosphate in the cytosol. pyrimidine phosphatase (EC 3.1.3.-), no gene assigned. MetaNetX MNXR4352.
- GTP + 3 H2O -> 2,5-Diamino-6-hydroxy-4-(5-phosphoribosylamino)-pyrimidine + Formate + 2 H+ + Diphosphate in the cytosol. GTP cyclohydrolase II (EC 3.5.4.25), encoded by 889220.3."1420.peg or 889220.3.416_6".peg. MetaNetX MNXR2835.
- 2,5-Diamino-6-hydroxy-4-(5-phosphoribosylamino)-pyrimidine + H2O + H+ -> 5-Amino-6-(5-phosphoribosylamino)uracil + Ammonium in the cytosol. diaminohydroxyphosphoribosylaminopyrimidine deaminase (EC 3.5.4.26), encoded by CJE14_RS00130 and CJE14_RS00130. MetaNetX MNXR82287.
- ATP + GTP -> AMP + Guanosine 3-diphosphate 5-triphosphate + H+ in the cytosol. GTP diphosphokinase (EC 2.7.6.5), encoded by CJE14_RS07530. MetaNetX MNXR69192.

Genes: 889220.3.1631_2_5.peg, 889220.3.416_6.peg, CJE14_RS00130, 889220.3."1631_2_5.peg, 889220.3.690_4".peg, 889220.3.1405_17_19.peg, 889220.3."1420.peg, 889220.3.416_6".peg, CJE14_RS07530, 889220.3.596_8.peg, 889220.3.62_10.peg

Subsystem: Vitamin B2 metabolism